One subsystem of 1349.244 (emmamglass/Bacterial_Pathogens_GENRE_Database), a genome-scale metabolic model of Streptococcus uberis: 4 reactions and 4 genes.
The model file names no subsystems; reactions are grouped by the subsystem or pathway that their identifiers have in BiGG, VMH, KEGG or MetaCyc, so a group may be only a fragment of its pathway.
Gene identifiers with a prefix, such as sub:SUB0101, appear to be sequence matches in KEGG and can belong to other species.

1. 2-phenyl-1,3-propanediol monocarbamate:NAD+ oxidoreductase, EC 1.1.1.1
   2-Phenyl-1,3-propanediol monocarbamate + NAD <=> 3-Carbamoyl-2-phenylpropionaldehyde + NADH + H+  (cytosol)
   Genes: sub:SUB0101 or sub:SUB1076

2. 4-hydroxy-5-phenyltetrahydro-1,3-oxazin-2-one:NAD+ oxidoreductase, EC 1.1.1.1
   4-Hydroxy-5-phenyltetrahydro-1,3-oxazin-2-one + NAD => 5-Phenyl-1,3-oxazinane-2,4-dione + NADH + H+  (cytosol)
   Genes: sub:SUB0101 or sub:SUB1076

3. alcophosphamide:NAD+ oxidoreductase, EC 1.1.1.1
   Aldophosphamide + NADH + H+ <=> Alcophosphamide + NAD  (cytosol)
   Genes: sub:SUB0101 or sub:SUB1076

4. 4-Glutathionyl Cyclophosphamide Hydrolase, EC 2.5.1.18
   GSH + Aldophosphamide <=> 4-Glutathionyl cyclophosphamide + H2O  (cytosol)
   Genes: sar:SAR0971 or sjp:SJA_C1-19860

Subsystem: Drug metabolism - cytochrome P450